Organism: Bos taurus
Category: Metabolite Pathway / Metabolic
Propagated by homology from SMP0019006

## Description
A triglyceride (TG, triacylglycerol, TAG, or triacylglyceride) is an ester derived from glycerol and three fatty acids. Triglycerides are the main constituents of body fat in humans and other animals, as well as vegetable fat. They are also present in the blood to enable the bidirectional transference of adipose fat and blood glucose from the liver, and are a major component of human skin oils. (Wikipedia) De novo biosynthesis of triglycerides is also known as the phosphatidic acid pathway, and it is mainly associated with the liver and adipose tissue. All membrane-localized enzymes are coloured dark green in the image. First, dihydroxyacetone phosphate (or glycerone phosphate) from glycolysis is used by the cytosolic enzyme glycerol-3-phosphate dehydrogenase [NAD(+)] to synthesize sn-glycerol 3-phosphate. Second, the mitochondrial outer membrane enzyme glycerol-3-phosphate acyltransferase esterifies an acyl-group to the sn-1 position of sn-glycerol 3-phosphate to form 1-acyl-sn-glycerol 3-phosphate (lysophosphatidic acid or LPA). The next three steps are localized to the endoplasmic reticulum membrane. The enzyme 1-acyl-sn-glycerol-3-phosphate acyltransferase converts LPA into phosphatidic acid (1,2-diacyl-sn-glycerol 3-phosphate) by esterifying an acyl-group to the sn-2 position of the glycerol backbone. Next, magnesium-dependent phosphatidate phosphatase catalyzes the conversion of phosphatidic acid into diacylglycerol. Last, the enzyme diacylglycerol O-acyltransferase synthesizes triacylglycerol from diacylglycerol and a fatty acyl-CoA.

## Reactions among these elements
1. Dihydroxyacetone phosphate + NADH => Glycerol 3-phosphate + NAD; enzyme: Glycerol-3-phosphate dehydrogenase [NAD(+)], cytoplasmic (GPD1)
2. Eicosanoyl-CoA + Glycerol 3-phosphate => Coenzyme A + LysoPA(20:0/0:0); enzyme: Glycerol-3-phosphate acyltransferase (GNPAT)
3. LysoPA(20:0/0:0) + Tetracosanoyl-CoA   => Coenzyme A + PA(20:0/24:0); enzyme: 1-Acyl-sn-glycerol-3-phosphate acyltransferase (AGPAT1)
4. PA(20:0/24:0) + Water => DG(20:0/24:0/0:0) + Phosphate; enzyme: Phosphatidate phosphatase
5. DG(20:0/24:0/0:0) + Meadoyl-CoA => TG(20:0/24:0/20:3(5Z,8Z,11Z)) + Coenzyme A; enzyme: Diacylglycerol O-acyltransferase

## Proteins
Glycerol-3-phosphate dehydrogenase [NAD(+)], cytoplasmic (GPD1, Q5EA88)

## Metabolites
Coenzyme A; DG(20:0/24:0/0:0); Dihydroxyacetone phosphate; Eicosanoyl-CoA; Glycerol 3-phosphate; Hydrogen Ion; LysoPA(20:0/0:0); Meadoyl-CoA; NAD; NADH; PA(20:0/24:0); Phosphate; Tetracosanoyl-CoA  ; TG(20:0/24:0/20:3(5Z,8Z,11Z)); Water

## References
PMID 16305752, PMID 16276094, PMID 11860120, PMID 19393038, PMID 11827942, PMID 12077321

Pathway: De Novo Triacylglycerol Biosynthesis TG(20:0/24:0/20:3(5Z,8Z,11Z)) (SMP0152669)